One subsystem of iIS312 (SBRG/bigg_models_data), a genome-scale metabolic model of an organism or community that the file does not name: 23 reactions and 20 genes.

1. glycerate kinase
   ATP C10H12N5O13P3 + R Glycerate <-> 3-Phospho-D-glycerate + ADP C10H12N5O10P2 + H+  (cytosol)
   Genes: TCDM_06036

2. diacylglycerol kinase (L. major)
   0.01 1 2 Diacylglycerol L major + ATP C10H12N5O13P3 -> ADP C10H12N5O10P2 + H+ + 0.01 phosphatidate  (mitochondria)
   Genes: TCDM_03858 or TCDM_06500

3. phosphatidate cytidylyltransferase (L. major)
   CTP + H+ + 0.01 phosphatidate -> 0.01 CDP diacylglycerol L major + Diphosphate  (mitochondria)
   Genes: TCDM_05799 or TCDM_11087

4. CDPdiacylglycerol:sn-glycerol-3-phosphate 3-phosphatidyltransferase
   0.01 CDP diacylglycerol L major + sn Glycerol 3 phosphate -> CMP + H+ + 0.01 Phosphatidylglycerophosphate L major  (mitochondria)
   Genes: TCDM_07999

5. phosphatidylglycerol phosphate phosphatase A (L. major), mitochondrial
   H2O + 0.01 Phosphatidylglycerophosphate L major -> 0.01 phosphatidylglycerol L major + Phosphate  (mitochondria)

6. cardiolipin synthase (L. major), mitochondrial
   0.01 CDP diacylglycerol L major + 0.01 phosphatidylglycerol L major -> 0.01 Cardiolipin L major + CMP + H+  (mitochondria)
   Genes: TCDM_04741

7. ethanolamine-phosphate cytidylyltransferase
   CTP + Ethanolamine phosphate + H+ -> CDPethanolamine + Diphosphate  (mitochondria)
   Genes: TCDM_04398

8. Ethanolaminephosphotransferase (L. major)
   0.01 1 2 Diacylglycerol L major + CDPethanolamine -> CMP + H+ + 0.01 phosphatidylethanolamine  (mitochondria)
   Genes: TCDM_03477

9. glycerol-3-phosphate acyltransferase (L. major)
   0.08 alpha Linoyl CoA n C1839 12 15CoA + 0.08 gamma Linoyl CoA n C1836 9 12CoA + sn Glycerol 3 phosphate + 0.29 Linoleoyl CoA n C1829 12CoA + 0.33 Oleoyl CoA n C1819CoA + 0.09 Palmitoyl CoA n C160CoA + 0.1 Stearyl CoA n C180CoA + 0.03 Tetradecanoyl CoA n C140CoA -> 0.01 1 Acyl sn glycerol 3 phosphate L major + CoA  (mitochondria)
   Genes: TCDM_09951

10. 1-acylglycerol-3-phosphate O-acyltransferase (L. major)
   0.01 1 Acyl sn glycerol 3 phosphate L major + 0.08 alpha Linoyl CoA n C1839 12 15CoA + 0.08 gamma Linoyl CoA n C1836 9 12CoA + 0.29 Linoleoyl CoA n C1829 12CoA + 0.33 Oleoyl CoA n C1819CoA + 0.09 Palmitoyl CoA n C160CoA + 0.1 Stearyl CoA n C180CoA + 0.03 Tetradecanoyl CoA n C140CoA -> CoA + 0.01 phosphatidate  (mitochondria)
   Genes: TCDM_10920

11. glycerol-3-phosphate acyltransferase (L. major)
   0.08 alpha Linoyl CoA n C1839 12 15CoA + 0.08 gamma Linoyl CoA n C1836 9 12CoA + Glycerol 3-phosphate + 0.29 Linoleoyl CoA n C1829 12CoA + 0.33 Oleoyl CoA n C1819CoA + 0.09 Palmitoyl CoA n C160CoA + 0.1 Stearyl CoA n C180CoA + 0.03 Tetradecanoyl CoA n C140CoA -> 0.01 1 Acyl sn glycerol 3 phosphate L major + CoA  (cytosol)
   Genes: TCDM_09951

12. 1-acylglycerol-3-phosphate O-acyltransferase (L. major)
   0.01 1 Acyl sn glycerol 3 phosphate L major + 0.08 alpha Linoyl CoA n C1839 12 15CoA + 0.08 gamma Linoyl CoA n C1836 9 12CoA + 0.29 Linoleoyl CoA n C1829 12CoA + 0.33 Oleoyl CoA n C1819CoA + 0.09 Palmitoyl CoA n C160CoA + 0.1 Stearyl CoA n C180CoA + 0.03 Tetradecanoyl CoA n C140CoA -> CoA + 0.01 phosphatidate  (cytosol)
   Genes: TCDM_10920

13. phosphatidate cytidylyltransferase (L. major)
   CTP + H+ + 0.01 phosphatidate -> 0.01 CDP diacylglycerol L major + Diphosphate  (cytosol)
   Genes: TCDM_05799 or TCDM_11087

14. ethanolamine kinase
   ATP C10H12N5O13P3 + Ethanolamine -> ADP C10H12N5O10P2 + Ethanolamine phosphate + H+  (cytosol)
   Genes: TCDM_08425

15. ethanolamine-phosphate cytidylyltransferase
   CTP + Ethanolamine phosphate + H+ -> CDPethanolamine + Diphosphate  (cytosol)
   Genes: TCDM_04398

16. Ethanolaminephosphotransferase (L. major)
   0.01 1 2 Diacylglycerol L major + CDPethanolamine -> CMP + H+ + 0.01 phosphatidylethanolamine  (cytosol)
   Genes: TCDM_03477

17. Phosphatidylserine decarboxylase (L. major)
   H+ + 0.01 phosphatidylserine L major -> CO2 + 0.01 phosphatidylethanolamine  (mitochondria)
   Genes: TCDM_00004 or TCDM_00016

18. Acyl-CoA:glycerone-phosphate O-acyltransferase
   0.08 alpha Linoyl CoA n C1839 12 15CoA + Dihydroxyacetone phosphate + 0.08 gamma Linoyl CoA n C1836 9 12CoA + 0.29 Linoleoyl CoA n C1829 12CoA + 0.33 Oleoyl CoA n C1819CoA + 0.09 Palmitoyl CoA n C160CoA + 0.1 Stearyl CoA n C180CoA + 0.03 Tetradecanoyl CoA n C140CoA -> 0.01 Glycerone phosphate L major + CoA  (glycosome)
   Genes: TCDM_03538

19. Choline kinase, EC 2.7.1.32
   ATP C10H12N5O13P3 + Choline -> ADP C10H12N5O10P2 + Choline phosphate + H+  (cytosol)
   Genes: TCDM_04514

20. Phospholipid:1,2-diacyl-sn-glycerol O-acyltransferase
   0.01 1 2 Diacylglycerol L major + 0.08 alpha Linoyl CoA n C1839 12 15CoA + 0.08 gamma Linoyl CoA n C1836 9 12CoA + 0.29 Linoleoyl CoA n C1829 12CoA + 0.33 Oleoyl CoA n C1819CoA + 0.09 Palmitoyl CoA n C160CoA + 0.1 Stearyl CoA n C180CoA + 0.03 Tetradecanoyl CoA n C140CoA -> CoA + 0.01 Triglyceride L major  (cytosol)
   Genes: TCDM_05768

21. Lipase
   H2O + 0.01 Triglyceride L major -> 0.01 1 2 Diacylglycerol L major + 0.08 Alpha linolenic acid 183 + 0.08 Gamma linolenic acid 183 + H+ + 0.09 hexadecanoate n C160 + 0.1 octadecanoate n C180 + 0.33 octadecenoate n C181 + 0.29 octadecdienoate n C182 + 0.03 tetradecanoate C140  (cytosol)
   Genes: TCDM_04300 or TCDM_10538

22. Lipase
   0.01 1 2 Diacylglycerol L major + H2O -> 0.08 Alpha linolenic acid 183 + 0.08 Gamma linolenic acid 183 + H+ + 0.09 hexadecanoate n C160 + 0.01 monoacylglycerol L major + 0.1 octadecanoate n C180 + 0.33 octadecenoate n C181 + 0.29 octadecdienoate n C182 + 0.03 tetradecanoate C140  (cytosol)
   Genes: TCDM_04300 or TCDM_10538

23. Glycerol-ester acylhydrolase (monoacylglycerol lipase)
   H2O + 0.01 monoacylglycerol L major -> 0.08 Alpha linolenic acid 183 + 0.08 Gamma linolenic acid 183 + Glycerol + H+ + 0.09 hexadecanoate n C160 + 0.1 octadecanoate n C180 + 0.33 octadecenoate n C181 + 0.29 octadecdienoate n C182 + 0.03 tetradecanoate C140  (cytosol)
   Genes: TCDM_04835

Subsystem: *Glycerophospholipid metabolism